Pentose and glucuronate interconversions in Deinococcus radiodurans (strain ATCC 13939 / DSM 20539 / JCM 16871 / LMG 4051 / NBRC 15346 / NCIMB 9279 / R1 / VKM B-1422)
Subsystem of Path2Models BMID000000141241, a genome-scale metabolic model of Deinococcus radiodurans (strain ATCC 13939 / DSM 20539 / JCM 16871 / LMG 4051 / NBRC 15346 / NCIMB 9279 / R1 / VKM B-1422). It holds 2 reactions and 4 genes.
The model assigns no subsystems; reactions are grouped by the KEGG pathway of their KEGG reaction, so a group may be only a fragment of its pathway. Arrows are two-way because the pipeline did not curate directions.

1. D-Ribulose-5-phosphate 3-epimerase (MNXR4653_i), EC 5.1.3.1
   D-xylulose 5-phosphate(2-) ⇌ D-ribulose 5-phosphate(2-)  (intracellular)
   Genes: DR_1401 or MetaCyc_GH46_1430_MONOMER

2. 2,5-dioxopentanoate:NADP+ 5-oxidoreductase (MNXR5727_i), EC 1.2.1.-, 1.2.1.26, 1.2.1.3
   H2O + NADP(+) + 2,5-dioxopentanoate ⇌ 2 H(+) + 2-oxoglutarate + NADPH  (intracellular)
   Genes: DR_A0126 or DR_A0348

Genes: DR_1401, MetaCyc_GH46_1430_MONOMER, DR_A0126, DR_A0348